aliphatic glucosinolate biosynthesis, side chain elongation cycle in an organism or community that the file does not name
Subsystem of filtered-Reactions.tbl (DriesClose/Validation-PaRMMoSaHN), a genome-scale metabolic model of an organism or community that the file does not name. It holds 3 reactions and 2 genes.

- NAD + D-erythro-3-Methylmalate → CO2 + NADH + 2-Oxobutyrate in the cytosol. (2R,3S)-3-methylmalate:NAD+ oxidoreductase (EC 1.1.1.85), encoded by NOEMGP_08405 or NOEMGP_18765. KEGG R00994; MetaNetX MNXR106779.
- NAD + 3-Isopropylmalate ⇌ H+ + NADH + 2-isopropyl-3-oxosuccinate in the cytosol. 3-Isopropylmalate:NAD+ oxidoreductase (EC 1.1.1.85), encoded by NOEMGP_08405 or NOEMGP_18765. KEGG R04426; MetaNetX MNXR100878.
- NAD + 3-Isopropylmalate → CO2 + NADH + 4MOP in the cytosol. 3-isopropylmalate dehydrogenase (EC 1.1.1.85), encoded by NOEMGP_08405 or NOEMGP_18765. KEGG R10052; MetaNetX MNXR113436.